One subsystem of AGORA2 Clostridium sp ASF356, a genome-scale metabolic model of Clostridium sp ASF356, version 2.01: 8 reactions and 9 genes.

- N,N-diacetylchitobiose + Water <-> 2 N-acetyl-D-glucosamine in the cytosol. Hexosaminidase (EC 3.2.1.52), encoded by C820_RS04810.
- D-Fructose 6-phosphate + L-glutamine -> D-Glucosamine 6-phosphate + L-glutamate in the cytosol. Glutamine-Fructose-6-Phosphate Transaminase (EC 2.6.1.16), encoded by C820_RS10505.
- N-Acetyl-D-glucosamine 1-phosphate + proton + UTP -> Diphosphate + UDP-N-acetyl-alpha-D-glucosamine(2-) in the cytosol. UDP-N-Acetylglucosamine Diphosphorylase (EC 2.7.7.23), encoded by C820_RS12150 and C820_RS12150.
- UDP-N-acetyl-alpha-D-glucosamine(2-) <-> UDP-N-acetyl-D-mannosamine in the cytosol. UDP-N-acetylglucosamine 2-epimerase (EC 5.1.3.14), encoded by C820_RS15020.
- UDP-N-acetyl-D-mannosamine + Undecaprenyl diphospho N-acetyl-glucosamine <-> N-Acetyl-beta-D-mannosaminyl-1,4-N-acetyl-D- glucosaminyldiphosphoundecaprenol + proton + UDP in the cytosol. beta-1,4-N-acetylmannosaminyltransferase (EC 2.4.1.187), encoded by C820_RS13480.
- Water + UDP-N-acetyl-alpha-D-glucosamine(2-) <-> N-acetyl-D-mannosamine + proton + UDP in the cytosol. UDP-N-acetyl-D-glucosamine 2-epimerase (Hydrolysis) (EC 3.2.1.183, 5.1.3.14, 5.1.3.7), encoded by C820_RS15020.
- UDP-N-acetyl-alpha-D-glucosamine(2-) <-> UDP-N-acetyl-D-galactosamine(2-) in the cytosol. UDP-N-Acetylglucosamine 4-Epimerase (EC 5.1.3.7), encoded by C820_RS11270.
- Phosphoenolpyruvate + UDP-N-acetyl-alpha-D-glucosamine(2-) <-> hydrogenphosphate + UDP-N-acetyl-3-O-(1-carboxyvinyl)-D-glucosamine in the cytosol. UDP-N-acetylglucosamine 1-carboxyvinyltransferase (EC 2.5.1.7), encoded by C820_RS05635 or C820_RS03255 or C820_RS11905.

Subsystem: Aminosugar metabolism